AGORA2 Escherichia coli KTE158: Pyrimidine catabolism
Organism: Escherichia coli KTE158
16 reactions and 20 genes.

1. ATP:2-deoxy-5-hydroxymethylcytidine-5-diphosphate phosphotransferase
   2-Deoxy-5-hydroxymethylcytidine-5-diphosphate + ATP <-> 2-Deoxy-5-hydroxymethylcytidine-5-triphosphate + ADP  (cytosol)
   Genes: WP_000963837.1

2. Cytosine Deaminase, EC 3.5.4.1
   cytosine + H2O + H+ -> Ammonium + uracil  (cytosol)
   Genes: WP_001309292.1 or A31C_RS18075

3. Pyrimidine-Nucleoside Phosphorylase (Uracil), EC 2.4.2.2, 2.4.2.3
   phosphate + Uridine <-> alpha-D-Ribose 1-phosphate + uracil  (cytosol)
   Genes: A31C_RS00090 or WP_000045180.1

4. dCTP aminohydrolase (dUMP-forming)
   dCTP + 2 H2O -> dUMP + Ammonium + Diphosphate  (cytosol)
   Genes: A31C_RS08565 or WP_000553553.1

5. 5-Nucleotidase (dUMP), EC 3.1.3.5, 3.1.3.89
   dUMP + H2O -> Deoxyuridine + phosphate  (cytosol)
   Genes: (A31C_RS17400 or A31C_RS22300) or A31C_RS05745

6. Dihydropyrimidinase (5, 6-Dihydrouracil), EC 3.5.2.2
   5,6-dihydrouracil + H2O -> N-carbamoyl-beta-alaninate + H+  (cytosol)
   Genes: WP_001352961.1 or A31C_RS21265

7. Dihydropyrimidinase (Dihydrothymine), EC 3.5.2.2
   5,6-dihydrothymine + H2O -> 3-Ureidoisobutyrate + H+  (cytosol)
   Genes: WP_001352961.1 or A31C_RS21265

8. DUTP Diphosphatase, EC 3.6.1.-, 3.6.1.23, 3.6.1.9
   dUTP + H2O -> dUMP + H+ + Diphosphate  (cytosol)
   Genes: (WP_000976070.1 or A31C_RS01055) or (WP_001309379.1 or WP_001305111.1 or A31C_RS03990)

9. 5-Methylcytosine aminohydrolase, EC 3.5.4.1
   5-Methylcytosine + H2O + H+ -> Ammonium + Thymine  (cytosol)
   Genes: A31C_RS18075 or WP_001309292.1

10. Thymidine Phosphorylase, EC 2.4.2.2, 2.4.2.4
   phosphate + Thymidine <-> 2-Deoxy-D-ribose 1-phosphate + Thymine  (cytosol)
   Genes: WP_000477811.1 or A31C_RS20010

11. 5-Nucleotidase (UMP), EC 3.1.3.5
   H2O + UMP -> phosphate + Uridine  (cytosol)
   Genes: A31C_RS22300 or A31C_RS17400

12. 5-Nucleotidase (dCMP), EC 3.1.3.5, 3.1.3.89
   dCMP + H2O -> Deoxycytidine + phosphate  (cytosol)
   Genes: A31C_RS17400 or A31C_RS22300

13. Deoxycytidine Deaminase, EC 3.5.4.5
   Deoxycytidine + H2O + H+ -> Deoxyuridine + Ammonium  (cytosol)
   Genes: (WP_000553553.1 or A31C_RS08565) or A31C_RS17155

14. 5-Nucleotidase (CMP), EC 3.1.3.5, 3.1.3.91
   CMP + H2O -> Cytidine + phosphate  (cytosol)
   Genes: A31C_RS17400 or A31C_RS22300

15. Cytidine Deaminase, EC 3.5.4.5
   Cytidine + H2O + H+ -> Ammonium + Uridine  (cytosol)
   Genes: (WP_000553553.1 or A31C_RS08565) or A31C_RS17155

16. 5-Nucleotidase (dTMP), EC 3.1.3.35, 3.1.3.5, 3.1.3.89
   dTMP + H2O -> phosphate + Thymidine  (cytosol)
   Genes: A31C_RS17400 or A31C_RS22300